One carbon pool by folate in Clostridium sp. CAG:299
Subsystem of 1262792.0 (lanl/friendlyNets), a genome-scale metabolic model of Clostridium sp. CAG:299. It holds 8 reactions and 7 genes.
The model file names no subsystems; reactions are grouped by the subsystem or pathway that their identifiers have in BiGG, VMH, KEGG or MetaCyc, so a group may be only a fragment of its pathway.

1. 5-methyltetrahydrofolate:NADP+ oxidoreductase (rxn00910_c0), EC 1.5.1.20
   5-Methyltetrahydrofolate + NADP ⇌ 5-10-Methylenetetrahydrofolate + NADPH + H+  (cytosol)
   Genes: CDD41840.1

2. 5,10-methylenetetrahydrofolate:NADP+ oxidoreductase (rxn00907_c0), EC 1.5.1.5
   NADP + 5-10-Methylenetetrahydrofolate ⇌ 5-10-Methenyltetrahydrofolate + NADPH  (cytosol)
   Genes: CDD43645.1

3. 5,10-Methenyltetrahydrofolate 5-hydrolase(decyclizing) (rxn01211_c0), EC 3.5.4.9
   H2O + 5-10-Methenyltetrahydrofolate ⇌ H+ + 10-Formyltetrahydrofolate  (cytosol)
   Genes: CDD43645.1

4. rxn03005 (rxn03005_c0), EC 2.1.2.2
   N-Formyl-GAR + 2 H+ + Tetrahydrofolate ⇌ GAR + H2O + 5-10-Methenyltetrahydrofolate  (cytosol)
   Genes: CDD41925.1

5. 5-Formyltetrahydrofolate cyclo-ligase (ADP-forming) (rxn01653_c0), EC 6.3.3.2
   5-Formyltetrahydrofolate + ATP → ADP + Phosphate + 5-10-Methenyltetrahydrofolate  (cytosol)
   Genes: CDD41219.1

6. Formate:tetrahydrofolate ligase (ADP-forming) (rxn00690_c0), EC 6.3.4.3
   Tetrahydrofolate + ATP + Formate → ADP + Phosphate + 10-Formyltetrahydrofolate  (cytosol)
   Genes: CDD40115.1

7. 5,6,7,8-Tetrahydrofolate:NADP+ oxidoreductase (rxn00686_c0), EC 1.5.1.3
   NADP + Tetrahydrofolate ⇌ NADPH + H+ + Dihydrofolate  (cytosol)
   Genes: CDD43465.1 or CDD44312.1

8. Dihydrofolate:NADP+ oxidoreductase (rxn01602_c0), EC 1.5.1.3
   Dihydrofolate + NADP ⇌ Folate + NADPH + H+  (cytosol)
   Genes: CDD43465.1 or CDD44312.1